Glycolysis/gluconeogenesis in an organism or community that the file does not name
Subsystem of Tepidimicrobiaceae_MAG_07_testmultiplegenomes (TheMEMOLab/SalmonMicrobialGenomeAtlas_SMGA), a genome-scale metabolic model of an organism or community that the file does not name. It holds 25 reactions and 22 genes.

1. Acetate:CoA ligase (ADP-forming)
   Acetate + ATP + CoA -> Acetyl-CoA + ADP + phosphate  (cytosol)

2. alcohol dehydrogenase (ethanol), EC 1.1.1.1, 1.1.1.71
   Ethanol + NAD+ <-> Acetaldehyde + H+ + NADH  (cytosol)
   Genes: Tepidimicrobiaceae_MAG_07__testmultiplegenomes.RAST.CDS.2342 or Tepidimicrobiaceae_MAG_07__testmultiplegenomes.RAST.CDS.3525 or Tepidimicrobiaceae_MAG_07__testmultiplegenomes.RAST.CDS.1259 or Tepidimicrobiaceae_MAG_07__testmultiplegenomes.RAST.CDS.3598

3. Enolase, EC 4.2.1.11
   D-Glycerate 2-phosphate <-> H2O + Phosphoenolpyruvate  (cytosol)
   Genes: Tepidimicrobiaceae_MAG_07__testmultiplegenomes.RAST.CDS.3255

4. Pyruvate Kinase, EC 2.7.1.40
   ADP + H+ + Phosphoenolpyruvate -> ATP + Pyruvate  (cytosol)
   Genes: Tepidimicrobiaceae_MAG_07__testmultiplegenomes.RAST.CDS.2802

5. L-Lactate Dehydrogenase, EC 1.1.1.27
   L-lactate + NAD+ <-> H+ + NADH + Pyruvate  (cytosol)
   Genes: Tepidimicrobiaceae_MAG_07__testmultiplegenomes.RAST.CDS.2785

6. phosphoenolpyruvate synthase, EC 2.7.9.2
   ATP + H2O + Pyruvate -> AMP + 2 H+ + Phosphoenolpyruvate + phosphate  (cytosol)
   Genes: Tepidimicrobiaceae_MAG_07__testmultiplegenomes.RAST.CDS.3164

7. GTP:Pyruvate O2-Phosphotransferase
   GDP + H+ + Phosphoenolpyruvate -> GTP + Pyruvate  (cytosol)
   Genes: Tepidimicrobiaceae_MAG_07__testmultiplegenomes.RAST.CDS.2802

8. CTP:Pyruvate O2-Phosphotransferase
   CDP + H+ + Phosphoenolpyruvate -> CTP + Pyruvate  (cytosol)
   Genes: Tepidimicrobiaceae_MAG_07__testmultiplegenomes.RAST.CDS.2802

9. UTP:Pyruvate O2-Phosphotransferase
   H+ + Phosphoenolpyruvate + UDP -> Pyruvate + UTP  (cytosol)
   Genes: Tepidimicrobiaceae_MAG_07__testmultiplegenomes.RAST.CDS.2802

10. DATP:Pyruvate O2-Phosphotransferase, EC 2.7.1.40
   dADP + H+ + Phosphoenolpyruvate -> dATP + Pyruvate  (cytosol)
   Genes: Tepidimicrobiaceae_MAG_07__testmultiplegenomes.RAST.CDS.2802

11. DATP:Pyruvate O2-Phosphotransferase
   dGDP + H+ + Phosphoenolpyruvate -> dGTP + Pyruvate  (cytosol)
   Genes: Tepidimicrobiaceae_MAG_07__testmultiplegenomes.RAST.CDS.2802

12. Hexokinase (D-Glucose:ATP), EC 2.7.1.1, 2.7.1.2
   ATP + D-glucose -> ADP + D-Glucose 6-phosphate + H+  (cytosol)
   Genes: Tepidimicrobiaceae_MAG_07__testmultiplegenomes.RAST.CDS.2754

13. Glucose-6-Phosphate Isomerase, EC 5.3.1.9
   D-Glucose 6-phosphate <-> D-Fructose 6-phosphate  (cytosol)
   Genes: Tepidimicrobiaceae_MAG_07__testmultiplegenomes.RAST.CDS.1220 or Tepidimicrobiaceae_MAG_07__testmultiplegenomes.RAST.CDS.2773 or Tepidimicrobiaceae_MAG_07__testmultiplegenomes.RAST.CDS.3734

14. beta-D-Glucose 6-phosphate ketol-isomerase, EC 5.3.1.9
   beta-D-glucose 6-phosphate <-> D-Fructose 6-phosphate  (cytosol)
   Genes: Tepidimicrobiaceae_MAG_07__testmultiplegenomes.RAST.CDS.3734 or Tepidimicrobiaceae_MAG_07__testmultiplegenomes.RAST.CDS.2773 or Tepidimicrobiaceae_MAG_07__testmultiplegenomes.RAST.CDS.1220

15. Phosphofructokinase, EC 2.7.1.11
   ATP + D-Fructose 6-phosphate -> ADP + D-Fructose 1,6-bisphosphate + H+  (cytosol)
   Genes: Tepidimicrobiaceae_MAG_07__testmultiplegenomes.RAST.CDS.2801

16. Fructose-Bisphosphate Aldolase, EC 4.1.2.13
   D-Fructose 1,6-bisphosphate <-> Dihydroxyacetone phosphate + Glyceraldehyde 3-phosphate  (cytosol)
   Genes: Tepidimicrobiaceae_MAG_07__testmultiplegenomes.RAST.CDS.3147

17. Triose-Phosphate Isomerase, EC 5.3.1.1
   Dihydroxyacetone phosphate <-> Glyceraldehyde 3-phosphate  (cytosol)
   Genes: Tepidimicrobiaceae_MAG_07__testmultiplegenomes.RAST.CDS.3257

18. Glyceraldehyde-3-Phosphate Dehydrogenase, EC 1.2.1.12, 1.2.1.59
   Glyceraldehyde 3-phosphate + NAD+ + phosphate <-> 3-Phospho-D-glyceroyl phosphate + H+ + NADH  (cytosol)
   Genes: Tepidimicrobiaceae_MAG_07__testmultiplegenomes.RAST.CDS.3259

19. Phosphoglycerate Kinase, EC 2.7.2.3
   3-Phospho-D-glycerate + ATP <-> 3-Phospho-D-glyceroyl phosphate + ADP  (cytosol)
   Genes: Tepidimicrobiaceae_MAG_07__testmultiplegenomes.RAST.CDS.3258

20. Fructose-Bisphosphatase, EC 3.1.3.11
   D-Fructose 1,6-bisphosphate + H2O -> D-Fructose 6-phosphate + phosphate  (cytosol)
   Genes: Tepidimicrobiaceae_MAG_07__testmultiplegenomes.RAST.CDS.2135

21. Phosphoglucomutase, EC 5.4.2.2, 5.4.2.5, 5.4.2.8
   D-Glucose 1-phosphate <-> D-Glucose 6-phosphate  (cytosol)

22. pyruvate dehydrogenase (dihydrolipoamide dehydrogenase)
   dihydrolipoamide + NAD+ -> H+ + lipoamide + NADH  (cytosol)
   Genes: Tepidimicrobiaceae_MAG_07__testmultiplegenomes.RAST.CDS.2600

23. Phosphofructokinase, EC 2.7.1.11, 2.7.1.144, 2.7.1.56
   ATP + D-Tagatose 6-phosphate -> ADP + H+ + D-Tagatose 1,6-biphosphate  (cytosol)
   Genes: Tepidimicrobiaceae_MAG_07__testmultiplegenomes.RAST.CDS.2801

24. Phosphoglycerate Mutase, EC 5.4.2.1, 5.4.2.11, 5.4.2.12
   D-Glycerate 2-phosphate <-> 3-Phospho-D-glycerate  (cytosol)
   Genes: Tepidimicrobiaceae_MAG_07__testmultiplegenomes.RAST.CDS.3401 or Tepidimicrobiaceae_MAG_07__testmultiplegenomes.RAST.CDS.3256

25. phosphoglucomutase
   beta D-Glucose 1-phosphate <-> beta-D-glucose 6-phosphate  (cytosol)
   Genes: Tepidimicrobiaceae_MAG_07__testmultiplegenomes.RAST.CDS.4197